One subsystem of 2702.491 (emmamglass/bacterialvaginosis_interactions), a genome-scale metabolic model of Gardnerella vaginalis: 29 reactions and 36 genes.
The model file names no subsystems; reactions are grouped by the subsystem or pathway that their identifiers have in BiGG, VMH, KEGG or MetaCyc, so a group may be only a fragment of its pathway.
The model names genes by KEGG entries, such as pas:Pars_2202. These are probably homologs, not this organism's own genes.

1. P1,P4-Bis(5'-Uridyl)-Tetraphosphate Uridylohydrolase, EC 3.6.1.17
   UppppU + H2O => UMP + UTP + H+  (cytosol)
   Genes: pas:Pars_2202 or tth:TT_C1859

2. CTP synthase, EC 6.3.4.2
   UTP + H2O + ATP + L-Glutamine => CTP + ADP + Phosphate + L-Glutamate + 2 H+  (cytosol)
   Genes: gva:HMPREF0424_0382

3. CTP aminohydrolase, EC 3.5.4.13
   H2O + CTP + H+ <=> NH3 + UTP  (cytosol)
   Genes: gva:HMPREF0424_1348

4. Utp:Ammonia Ligase (Adp-Forming), EC 6.3.4.2
   NH3 + ATP + UTP => ADP + Phosphate + CTP + 2 H+  (cytosol)
   Genes: gva:HMPREF0424_0382

5. Ump Kinase, EC 2.7.4.14, 2.7.4.22, 2.7.4.4
   ATP + H+ + UMP <=> ADP + UDP  (cytosol)
   Genes: gvg:HMPREF0421_20809 or ske:Sked_19860

6. OPRT, EC 2.4.2.10
   Orotidylic acid + PPi + H+ <=> Orotate + PRPP  (cytosol)
   Genes: bla:BLA_0674 or gva:HMPREF0424_0921

7. UMP diphosphorylase, EC 2.4.2.9
   Uracil + PRPP => PPi + H+ + UMP  (cytosol)
   Genes: gva:HMPREF0424_0079

8. (S)-dihydroorotate:quinone oxidoreductase, EC 1.3.5.2
   Chinone + S-Dihydroorotate <=> Quinol + Orotate  (cytosol)
   Genes: gva:HMPREF0424_0305

9. (S)-Dihydroorotate:Nad+ Oxidoreductase, EC 1.3.1.14, 1.3.3.2
   NAD + S-Dihydroorotate <=> NADH + H+ + Orotate  (cytosol)
   Genes: gva:HMPREF0424_0923 or tsu:Tresu_2513

10. Cytidine-5'-Monophosphate Phosphoribohydrolase, EC 3.2.2.10
   H2O + CMP <=> Cytosine + alpha-D-Ribose 5-phosphate  (cytosol)
   Genes: prag:EKN56_03970

11. CARBPSYN-RXN, EC 6.3.5.5
   H2O + 2 ATP + L-Glutamine + H2CO3 => 2 ADP + Phosphate + L-Glutamate + 2 H+ + Carbamoylphosphate  (cytosol)
   Genes: haxi:HAALTHF_04080n or gva:HMPREF0424_0917 or gva:HMPREF0424_0918

12. ASPCARBTRANS-RXN, EC 2.1.3.2
   Carbamoylphosphate + L-Aspartate => N-Carbamoyl-L-aspartate + Phosphate + H+  (cytosol)
   Genes: gva:HMPREF0424_0927 or gvh:HMPREF9231_0816

13. Dihydroorotase, EC 3.5.2.3
   H+ + N-Carbamoyl-L-aspartate <=> S-Dihydroorotate + H2O  (cytosol)
   Genes: gva:HMPREF0424_0926

14. ODCase, EC 4.1.1.23
   H+ + Orotidylic acid => CO2 + UMP  (cytosol)
   Genes: gva:HMPREF0424_0916 or gva:HMPREF0424_0925

15. deoxyuridine:orthophosphate 2-deoxy-D-ribosyltransferase, EC 2.4.2.1, 2.4.2.23, 2.4.2.3
   Deoxyuridine + Phosphate <=> Uracil + deoxyribose-1-phosphate  (cytosol)
   Genes: atm:ANT_25940

16. Uridine:Phosphate Alpha-D-Ribosyltransferase, EC 2.4.2.2, 2.4.2.3
   Uridine + Phosphate <=> Uracil + Ribose 1-phosphate  (cytosol)
   Genes: atm:ANT_25940

17. Cytidylate Kinase, EC 2.7.4.14, 2.7.4.25
   ATP + CMP + H+ <=> ADP + CDP  (cytosol)
   Genes: ske:Sked_19860

18. 2'-Deoxycytidine diphosphate:oxidized-thioredoxin 2'-oxidoreductase, EC 1.17.4.1
   CDP + trdrd <=> dCDP + H2O + trdox  (cytosol)
   Genes: gvg:HMPREF0421_21333 or jpo:G7058_09485 or gvh:HMPREF9231_0189 or naa:Nps_03390

19. Cytidylate Kinase, EC 2.7.4.14, 2.7.4.25
   dCMP + ATP + H+ <=> ADP + dCDP  (cytosol)
   Genes: ske:Sked_19860

20. Thioredoxin Reductase (Nadph), EC 1.6.4.5, 1.8.1.9
   trdox + NADPH + H+ <=> trdrd + NADP  (cytosol)
   Genes: ffa:FFWV33_10370 or tsm:ASU32_13775 or gva:HMPREF0424_0054 or sfu:Sfum_3874

21. 2'-Deoxyuridine 5'-diphosphate:oxidized-thioredoxin, EC 1.17.4.1
   UDP + trdrd <=> dUDP + H2O + trdox  (cytosol)
   Genes: gvg:HMPREF0421_21333 or jpo:G7058_09485 or gvh:HMPREF9231_0189 or naa:Nps_03390

22. ATP:dUMP phosphotransferase, EC 2.7.4.4, 2.7.4.9
   dUMP + ATP + H+ <=> ADP + dUDP  (cytosol)
   Genes: gva:HMPREF0424_1272

23. Atp:Dudp Phosphotransferase, EC 2.7.4.6
   ATP + dUDP <=> ADP + dUTP  (cytosol)

24. Dutp Pyrophosphatase, EC 3.6.1.19, 3.6.1.23
   dUTP + H2O => PPi + 2 H+ + dUMP  (cytosol)
   Genes: gva:HMPREF0424_0703 or cst:CLOST_0588 or gva:HMPREF0424_0340

25. 5,10-Methylenetetrahydrofolate:dUMP C-methyltransferase, EC 2.1.1.45
   5-10-Methylenetetrahydrofolate + dUMP => dTMP + Dihydrofolate  (cytosol)
   Genes: gva:HMPREF0424_0404

26. Thymidylate Kinase, EC 2.7.4.12, 2.7.4.13, 2.7.4.9
   dTMP + ATP + H+ <=> dTDP + ADP  (cytosol)
   Genes: gva:HMPREF0424_1272

27. Atp:Dtdp Phosphotransferase, EC 2.7.4.6
   ATP + dTDP <=> TTP + ADP  (cytosol)

28. Dctp Deaminase, EC 3.5.4.13
   dCTP + H2O + H+ <=> NH3 + dUTP  (cytosol)
   Genes: gva:HMPREF0424_1348

29. ATP:pseudouridine 5'-phosphotransferase, EC 2.7.1.83
   Pseudouridine + ATP <=> Pseudouridine 5'-phosphate + ADP + H+  (cytosol)
   Genes: gva:HMPREF0424_0317

Genes: ffa:FFWV33_10370, tsm:ASU32_13775, gva:HMPREF0424_0054, sfu:Sfum_3874, gva:HMPREF0424_0382, gvg:HMPREF0421_21333, jpo:G7058_09485, gvh:HMPREF9231_0189, naa:Nps_03390, pas:Pars_2202, tth:TT_C1859, gva:HMPREF0424_1272, bla:BLA_0674, gva:HMPREF0424_0921, gva:HMPREF0424_0703, cst:CLOST_0588, gva:HMPREF0424_0340, prag:EKN56_03970, gva:HMPREF0424_0927, gvh:HMPREF9231_0816, haxi:HAALTHF_04080n, gva:HMPREF0424_0917, gva:HMPREF0424_0918, gvg:HMPREF0421_20809, ske:Sked_19860, gva:HMPREF0424_0926, gva:HMPREF0424_0916, gva:HMPREF0424_0925, gva:HMPREF0424_0305, gva:HMPREF0424_0404, atm:ANT_25940, gva:HMPREF0424_0923, tsu:Tresu_2513, gva:HMPREF0424_0079, gva:HMPREF0424_0317, gva:HMPREF0424_1348

Subsystem: Pyrimidine metabolism